One subsystem of AGORA2 Staphylococcus aureus M1359, a genome-scale metabolic model of Staphylococcus aureus M1359, version 2.01: 5 reactions and 4 genes.

1. Propanoate:CoA ligase (AMP-forming) irreversible
   ATP + H+ + Propionate => Propinol adenylate + Diphosphate  (cytosol)
   Genes: U7W_RS16560

2. Propinol Adenylate:Coa Ligase (AMP-Forming) Ec:6.2.1.17 Ec:6.2.1.1
   Propinol adenylate + CoA <=> AMP + H+ + Propanoyl-CoA  (cytosol)
   Genes: U7W_RS16560
   MetaNetX MNXR5630

3. ATP:(R)-Glycerate 3-Phosphotransferase Ec:2.7.1.31
   ATP + D-glycerate => 3-Phospho-D-glycerate + ADP + H+  (cytosol)
   Genes: U7W_RS11730 or U7W_RS06805
   MetaNetX MNXR2756

4. Isocitrate:NADP+ Oxidoreductase (Decarboxylating) Ec:1.1.1.42
   Isocitrate + NADP+ <=> oxalatosuccinate(3-) + H+ + NADPH  (cytosol)
   Genes: U7W_RS16375
   KEGG R01899; MetaNetX MNXR105340

5. Oxalosuccinate:NADP+ Oxidoreductase (Decarboxylating) Ec:1.1.1.42
   oxalatosuccinate(3-) + H+ => 2-Oxoglutarate + CO2  (cytosol)
   Genes: U7W_RS16375
   KEGG R00268; MetaNetX MNXR105305

Subsystem: Unassigned